One subsystem of AGORA2 Salmonella enterica subsp enterica serovar Agona str 03 O 05, a genome-scale metabolic model of Salmonella enterica subsp enterica serovar Agona str 03 O 05, version 2.01: 9 reactions and 11 genes.

1. Ferrochelatase, Cytosol
   Fe2+ + Protoporphyrin -> 2 H+ + Protoheme  (cytosol)
   Genes: SA03_RS16100
   MetaNetX MNXR70157

2. Heme O synthase, EC 2.5.1.-
   Farnesyl diphosphate + H2O + Protoheme -> Heme O + Diphosphate  (cytosol)
   Genes: SA03_RS16340
   MetaNetX MNXR83103

3. glutamate-1-semialdehyde aminotransferase, EC 5.4.3.8
   L-Glutamate 1-semialdehyde <-> 5-Amino-4-oxopentanoate  (cytosol)
   Genes: SA03_RS26080
   MetaNetX MNXR2422

4. Porphobilinogen Synthase, EC 4.2.1.24
   2 5-Amino-4-oxopentanoate -> 2 H2O + H+ + Porphobilinogen  (cytosol)
   Genes: SA03_RS16660
   Rhea 24067; KEGG R00036; MetaNetX MNXR103095

5. Hydroxymethylbilane Synthase, EC 2.5.1.61, 4.3.1.8
   H2O + 4 Porphobilinogen -> Hydroxymethylbilane + 4 Ammonium  (cytosol)
   Genes: SA03_RS10200
   Rhea 13188; KEGG R00084; MetaNetX MNXR100658

6. Uroporphyrinogen-Iii Synthase, EC 4.2.1.75
   Hydroxymethylbilane -> H2O + Uroporphyrinogen III  (cytosol)
   Genes: (SA03_RS10205 or WP_000025495.1) or (SA03_RS16670 or WP_000107078.1)
   KEGG R03165; MetaNetX MNXR105139

7. Uroporphyrinogen Decarboxylase (Uroporphyrinogen Iii), EC 4.1.1.37
   4 H+ + Uroporphyrinogen III -> 4 CO2 + Coproporphyrinogen III  (cytosol)
   Genes: SA03_RS29055
   KEGG R03197; MetaNetX MNXR105140

8. Coproporphyrinogen Oxidase (O2 Required), EC 1.3.3.3
   Coproporphyrinogen III + 2 H+ + O2 -> 2 CO2 + 2 H2O + Protoporphyrinogen IX  (cytosol)
   Genes: SA03_RS18540
   Rhea 18260; KEGG R03220; MetaNetX MNXR96880

9. uroporphyrinogen decarboxylase (uroporphyrinogen I), EC 4.1.1.37
   UroporphyrinogenI + 4 H+ -> 4 CO2 + Coproporphyrinogen I  (cytosol)
   Genes: SA03_RS29055
   MetaNetX MNXR5289

Genes: SA03_RS18540, SA03_RS16100, SA03_RS26080, SA03_RS16340, SA03_RS10200, SA03_RS16660, SA03_RS10205, WP_000025495.1, SA03_RS16670, WP_000107078.1, SA03_RS29055

Subsystem: Heme synthesis